# De Novo Triacylglycerol Biosynthesis TG(i-20:0/i-18:0/12:0) (SMP0040534, PW041438)

Organism: Homo sapiens
Category: Metabolic

## Summary
A triglyceride (TG, triacylglycerol, TAG, or triacylglyceride) is an ester derived from glycerol and three fatty acids. Triglycerides are the main constituents of body fat in humans and other animals, as well as vegetable fat. They are also present in the blood to enable the bidirectional transference of adipose fat and blood glucose from the liver, and are a major component of human skin oils. (Wikipedia) De novo biosynthesis of triglycerides is also known as the phosphatidic acid pathway, and it is mainly associated with the liver and adipose tissue. All membrane-localized enzymes are coloured dark green in the image. First, dihydroxyacetone phosphate (or glycerone phosphate) from glycolysis is used by the cytosolic enzyme glycerol-3-phosphate dehydrogenase [NAD(+)] to synthesize sn-glycerol 3-phosphate. Second, the mitochondrial outer membrane enzyme glycerol-3-phosphate acyltransferase esterifies an acyl-group to the sn-1 position of sn-glycerol 3-phosphate to form 1-acyl-sn-glycerol 3-phosphate (lysophosphatidic acid or LPA). The next three steps are localized to the endoplasmic reticulum membrane. The enzyme 1-acyl-sn-glycerol-3-phosphate acyltransferase converts LPA into phosphatidic acid (1,2-diacyl-sn-glycerol 3-phosphate) by esterifying an acyl-group to the sn-2 position of the glycerol backbone. Next, magnesium-dependent phosphatidate phosphatase catalyzes the conversion of phosphatidic acid into diacylglycerol. Last, the enzyme diacylglycerol O-acyltransferase synthesizes triacylglycerol from diacylglycerol and a fatty acyl-CoA.

## Steps
1. NADH + Dihydroxyacetone phosphate + Hydrogen Ion => NAD + Glycerol 3-phosphate; catalyst: Glycerol-3-phosphate dehydrogenase [NAD(+)], cytoplasmic (GPD1)
2. Isoeicosanoyl-CoA + Glycerol 3-phosphate => Coenzyme A + LPA(i-20:0/0:0); catalyst: Glycerol-3-phosphate acyltransferase 1, mitochondrial (GPAM)
3. LPA(i-20:0/0:0) + Isooctadecanoyl-CoA => Coenzyme A + PA(i-20:0/i-18:0); catalyst: 1-acyl-sn-glycerol-3-phosphate acyltransferase alpha (AGPAT1)
4. Water + PA(i-20:0/i-18:0) => DG(i-20:0/i-18:0/0:0) + Phosphate; catalyst: Phosphatidate phosphatase LPIN1 (LPIN1)
5. DG(i-20:0/i-18:0/0:0) + Lauroyl-CoA => Coenzyme A + TG(i-20:0/i-18:0/12:0); catalyst: Diacylglycerol O-acyltransferase 1 (DGAT1)

## Linked pathways
Glycolysis via Dihydroxyacetone phosphate

## Proteins
Glycerol-3-phosphate acyltransferase 1, mitochondrial (GPAM, Q9HCL2); Glycerol-3-phosphate dehydrogenase [NAD(+)], cytoplasmic (GPD1, P21695); 1-acyl-sn-glycerol-3-phosphate acyltransferase alpha (AGPAT1, Q99943); Diacylglycerol O-acyltransferase 1 (DGAT1, O75907); Phosphatidate phosphatase LPIN1 (LPIN1, Q14693)

## Metabolites
Coenzyme A; DG(i-20:0/i-18:0/0:0); Dihydroxyacetone phosphate; Glycerol 3-phosphate; Hydrogen Ion; Isoeicosanoyl-CoA; Isooctadecanoyl-CoA; LPA(i-20:0/0:0); Lauroyl-CoA; NAD; NADH; PA(i-20:0/i-18:0); Phosphate; TG(i-20:0/i-18:0/12:0); Water

## References
PMID 18238778, PMID 21873652, PMID 16214399, PMID 8944226, PMID 24549054, PMID 7772607, PMID 14702039, PMID 17974005